One subsystem of KBase model GCF_000007085.1, a genome-scale metabolic model of Caldanaerobacter subterraneus subsp. tengcongensis MB4: 3 reactions and 4 genes.
The model file names no subsystems; reactions are grouped by the subsystem or pathway that their identifiers have in BiGG, VMH, KEGG or MetaCyc, so a group may be only a fragment of its pathway.

1. rxn02527, EC 1.1.1.-
   NADH + H+ + Butanal ⇌ NAD + n-Butanol  (cytosol)
   Genes: TTE_RS01500

2. Acetoacetate:CoA ligase (AMP-forming), EC 6.2.1.16
   ATP + CoA + Acetoacetate → PPi + AMP + H+ + Acetoacetyl-CoA  (cytosol)
   Genes: TTE_RS09395

3. ATP:butanoate 1-phosphotransferase, EC 2.7.2.7
   ATP + Butyrate ⇌ ADP + Butanoylphosphate  (cytosol)
   Genes: TTE_RS10485 and TTE_RS10505

Genes: TTE_RS01500, TTE_RS09395, TTE_RS10485, TTE_RS10505

Subsystem: Butanoate metabolism